Histidine metabolism in Homo sapiens
Subsystem of ecModel_batch (SysBioChalmers/EnzymeConstrained_humanModels), a genome-scale metabolic model of Homo sapiens. It holds 102 reactions and 33 genes.

1. (No1)
   histamine [cytosol] + SAM [cytosol] + 5.008e-05 prot_P50135 [extracellular] -> H+ [cytosol] + N-methylhistamine [cytosol] + SAH [cytosol]
   Genes: HNMT

2. (arm)
   H2O + N-methylhistamine + O2 -> pmet_HMR_4430  (cytosol)
   Genes: MAOB or AOC2 or MAOA

3. (No1)
   5.144e-05 prot_P27338 [extracellular] + pmet_HMR_4430 [cytosol] -> H+ [cytosol] + H2O2 [cytosol] + methylimidazole-acetaldehyde [cytosol] + NH3 [cytosol]
   Genes: MAOB

4. (arm)
   H2O + methylimidazole-acetaldehyde + NAD+ -> pmet_HMR_4431  (cytosol)
   Genes: ALDH3B1 or ALDH3A1 or ALDH1A3

5. (No1)
   6.132e-06 prot_P43353 [extracellular] + pmet_HMR_4431 [cytosol] -> 2 H+ [cytosol] + methylimidazoleacetic acid [cytosol] + NADH [cytosol]
   Genes: ALDH3B1

6. (No2)
   6.132e-06 prot_P30838 [extracellular] + pmet_HMR_4431 [cytosol] -> 2 H+ [cytosol] + methylimidazoleacetic acid [cytosol] + NADH [cytosol]
   Genes: ALDH3A1

7. (No3)
   6.132e-06 prot_P47895 [extracellular] + pmet_HMR_4431 [cytosol] -> 2 H+ [cytosol] + methylimidazoleacetic acid [cytosol] + NADH [cytosol]
   Genes: ALDH1A3

8. (No2)
   2.5253e-06 prot_O75106 [extracellular] + pmet_HMR_4430 [cytosol] -> H+ [cytosol] + H2O2 [cytosol] + methylimidazole-acetaldehyde [cytosol] + NH3 [cytosol]
   Genes: AOC2

9. (No3)
   5.144e-05 prot_P21397 [extracellular] + pmet_HMR_4430 [cytosol] -> H+ [cytosol] + H2O2 [cytosol] + methylimidazole-acetaldehyde [cytosol] + NH3 [cytosol]
   Genes: MAOA

10. (No1)
   H2O [cytosol] + histamine [cytosol] + O2 [cytosol] + 2.5253e-06 prot_O75106 [extracellular] -> H+ [cytosol] + H2O2 [cytosol] + imidazole-4-acetaldehyde [cytosol] + NH3 [cytosol]
   Genes: AOC2

11. (arm)
   H2O + imidazole-4-acetaldehyde + NAD+ -> pmet_HMR_8784  (cytosol)
   Genes: ALDH3A2 or ALDH2 or ALDH1B1 or ALDH9A1 or ALDH7A1

12. (No1)
   7.9365e-05 prot_P51648 [extracellular] + pmet_HMR_8784 [cytosol] -> 2 H+ [cytosol] + imidazole-4-acetate [cytosol] + NADH [cytosol]
   Genes: ALDH3A2

13. (No2)
   7.9365e-05 prot_P05091 [extracellular] + pmet_HMR_8784 [cytosol] -> 2 H+ [cytosol] + imidazole-4-acetate [cytosol] + NADH [cytosol]
   Genes: ALDH2

14. (No3)
   7.9365e-05 prot_P30837 [extracellular] + pmet_HMR_8784 [cytosol] -> 2 H+ [cytosol] + imidazole-4-acetate [cytosol] + NADH [cytosol]
   Genes: ALDH1B1

15. (No4)
   7.9365e-05 prot_P49189 [extracellular] + pmet_HMR_8784 [cytosol] -> 2 H+ [cytosol] + imidazole-4-acetate [cytosol] + NADH [cytosol]
   Genes: ALDH9A1

16. (No5)
   7.9365e-05 prot_P49419 [extracellular] + pmet_HMR_8784 [cytosol] -> 2 H+ [cytosol] + imidazole-4-acetate [cytosol] + NADH [cytosol]
   Genes: ALDH7A1

17. (arm)
   H2O + imidazole-4-acetaldehyde + NAD+ -> pmet_HMR_8786  (mitochondria)
   Genes: ALDH2 or ALDH1B1 or ALDH7A1

18. (No1)
   7.9365e-05 prot_P05091 [extracellular] + pmet_HMR_8786 [mitochondria] -> 2 H+ [mitochondria] + imidazole-4-acetate [mitochondria] + NADH [mitochondria]
   Genes: ALDH2

19. (No2)
   7.9365e-05 prot_P30837 [extracellular] + pmet_HMR_8786 [mitochondria] -> 2 H+ [mitochondria] + imidazole-4-acetate [mitochondria] + NADH [mitochondria]
   Genes: ALDH1B1

20. (No3)
   7.9365e-05 prot_P49419 [extracellular] + pmet_HMR_8786 [mitochondria] -> 2 H+ [mitochondria] + imidazole-4-acetate [mitochondria] + NADH [mitochondria]
   Genes: ALDH7A1

21. (arm)
   2 H+ + H2O + S-[2-carboxy-1-(1H-imidazol-4-yl)ethyl]glutathione -> pmet_HMR_5336  (cytosol)
   Genes: SIRT2 or SIRT6 or ACER3 or SIRT1 or SIRT5 or OARD1 or MACROD1 or NAAA or SIRT3 or NTAQ1 or NTAN1 or SIRT7

22. (No1)
   pmet_HMR_5336 [cytosol] + 1.6614e-07 prot_Q8IXJ6 [extracellular] -> glutamate [cytosol] + glycine [cytosol] + S-[2-carboxy-1-(1H-imidazol-4-yl)ethyl]-L-cysteine [cytosol]
   Genes: SIRT2

23. (reversible) (arm)
   glutamate + glycine + S-[2-carboxy-1-(1H-imidazol-4-yl)ethyl]-L-cysteine -> pmet_HMR_5336_REV  (cytosol)
   Genes: SIRT2 or SIRT6 or ACER3 or SIRT1 or SIRT5 or OARD1 or MACROD1 or NAAA or SIRT3 or NTAQ1 or NTAN1 or SIRT7

24. (reversible) (No1)
   1.6614e-07 prot_Q8IXJ6 [extracellular] + pmet_HMR_5336_REV [cytosol] -> 2 H+ [cytosol] + H2O [cytosol] + S-[2-carboxy-1-(1H-imidazol-4-yl)ethyl]glutathione [cytosol]
   Genes: SIRT2

25. (reversible) (arm)
   S-[2-carboxy-1-(1H-imidazol-4-yl)ethyl]glutathione -> pmet_HMR_5337_REV  (cytosol)
   Genes: COX10 or ARID4B or DHDDS or UBIAD1 or TYW2

26. (reversible) (No1)
   2.8935e-08 prot_Q12887 [extracellular] + pmet_HMR_5337_REV [cytosol] -> GSH [cytosol] + urocanate [cytosol]
   Genes: COX10

27. (arm)
   GSH + urocanate -> pmet_HMR_5337  (cytosol)
   Genes: COX10 or ARID4B or DHDDS or UBIAD1 or TYW2

28. (No1)
   pmet_HMR_5337 [cytosol] + 2.0276e-07 prot_Q12887 [extracellular] -> S-[2-carboxy-1-(1H-imidazol-4-yl)ethyl]glutathione [cytosol]
   Genes: COX10

29. (No2)
   pmet_HMR_5337 [cytosol] + 2.0276e-07 prot_Q4LE39 [extracellular] -> S-[2-carboxy-1-(1H-imidazol-4-yl)ethyl]glutathione [cytosol]
   Genes: ARID4B

30. (No3)
   pmet_HMR_5337 [cytosol] + 2.0276e-07 prot_Q86SQ9 [extracellular] -> S-[2-carboxy-1-(1H-imidazol-4-yl)ethyl]glutathione [cytosol]
   Genes: DHDDS

31. (No4)
   pmet_HMR_5337 [cytosol] + 2.0276e-07 prot_Q9Y5Z9 [extracellular] -> S-[2-carboxy-1-(1H-imidazol-4-yl)ethyl]glutathione [cytosol]
   Genes: UBIAD1

32. (No5)
   pmet_HMR_5337 [cytosol] + 2.0276e-07 prot_Q53H54 [extracellular] -> S-[2-carboxy-1-(1H-imidazol-4-yl)ethyl]glutathione [cytosol]
   Genes: TYW2

33. (reversible) (No2)
   2.8935e-08 prot_Q4LE39 [extracellular] + pmet_HMR_5337_REV [cytosol] -> GSH [cytosol] + urocanate [cytosol]
   Genes: ARID4B

34. (reversible) (No3)
   2.8935e-08 prot_Q86SQ9 [extracellular] + pmet_HMR_5337_REV [cytosol] -> GSH [cytosol] + urocanate [cytosol]
   Genes: DHDDS

35. (reversible) (No4)
   2.8935e-08 prot_Q9Y5Z9 [extracellular] + pmet_HMR_5337_REV [cytosol] -> GSH [cytosol] + urocanate [cytosol]
   Genes: UBIAD1

36. (reversible) (No5)
   2.8935e-08 prot_Q53H54 [extracellular] + pmet_HMR_5337_REV [cytosol] -> GSH [cytosol] + urocanate [cytosol]
   Genes: TYW2

37. (reversible) (No2)
   1.6614e-07 prot_Q8N6T7 [extracellular] + pmet_HMR_5336_REV [cytosol] -> 2 H+ [cytosol] + H2O [cytosol] + S-[2-carboxy-1-(1H-imidazol-4-yl)ethyl]glutathione [cytosol]
   Genes: SIRT6

38. (reversible) (No3)
   1.6614e-07 prot_Q9NUN7 [extracellular] + pmet_HMR_5336_REV [cytosol] -> 2 H+ [cytosol] + H2O [cytosol] + S-[2-carboxy-1-(1H-imidazol-4-yl)ethyl]glutathione [cytosol]
   Genes: ACER3

39. (reversible) (No4)
   1.6614e-07 prot_Q96EB6 [extracellular] + pmet_HMR_5336_REV [cytosol] -> 2 H+ [cytosol] + H2O [cytosol] + S-[2-carboxy-1-(1H-imidazol-4-yl)ethyl]glutathione [cytosol]
   Genes: SIRT1

40. (reversible) (No5)
   1.6614e-07 prot_Q9NXA8 [extracellular] + pmet_HMR_5336_REV [cytosol] -> 2 H+ [cytosol] + H2O [cytosol] + S-[2-carboxy-1-(1H-imidazol-4-yl)ethyl]glutathione [cytosol]
   Genes: SIRT5

41. (reversible) (No6)
   1.6614e-07 prot_Q9Y530 [extracellular] + pmet_HMR_5336_REV [cytosol] -> 2 H+ [cytosol] + H2O [cytosol] + S-[2-carboxy-1-(1H-imidazol-4-yl)ethyl]glutathione [cytosol]
   Genes: OARD1

42. (reversible) (No7)
   1.6614e-07 prot_Q9BQ69 [extracellular] + pmet_HMR_5336_REV [cytosol] -> 2 H+ [cytosol] + H2O [cytosol] + S-[2-carboxy-1-(1H-imidazol-4-yl)ethyl]glutathione [cytosol]
   Genes: MACROD1

43. (reversible) (No8)
   1.6614e-07 prot_Q02083 [extracellular] + pmet_HMR_5336_REV [cytosol] -> 2 H+ [cytosol] + H2O [cytosol] + S-[2-carboxy-1-(1H-imidazol-4-yl)ethyl]glutathione [cytosol]
   Genes: NAAA

44. (reversible) (No9)
   1.6614e-07 prot_Q9NTG7 [extracellular] + pmet_HMR_5336_REV [cytosol] -> 2 H+ [cytosol] + H2O [cytosol] + S-[2-carboxy-1-(1H-imidazol-4-yl)ethyl]glutathione [cytosol]
   Genes: SIRT3

45. (reversible) (No10)
   1.6614e-07 prot_Q96HA8 [extracellular] + pmet_HMR_5336_REV [cytosol] -> 2 H+ [cytosol] + H2O [cytosol] + S-[2-carboxy-1-(1H-imidazol-4-yl)ethyl]glutathione [cytosol]
   Genes: NTAQ1

46. (reversible) (No11)
   1.6614e-07 prot_Q96AB6 [extracellular] + pmet_HMR_5336_REV [cytosol] -> 2 H+ [cytosol] + H2O [cytosol] + S-[2-carboxy-1-(1H-imidazol-4-yl)ethyl]glutathione [cytosol]
   Genes: NTAN1

47. (reversible) (No12)
   1.6614e-07 prot_Q9NRC8 [extracellular] + pmet_HMR_5336_REV [cytosol] -> 2 H+ [cytosol] + H2O [cytosol] + S-[2-carboxy-1-(1H-imidazol-4-yl)ethyl]glutathione [cytosol]
   Genes: SIRT7

48. (arm)
   acetyl-CoA + S-[2-carboxy-1-(1H-imidazol-4-yl)ethyl]-L-cysteine -> pmet_HMR_5338  (cytosol)
   Genes: ELOVL5 or ELOVL1 or ELOVL7 or ELOVL6

49. (No1)
   pmet_HMR_5338 [cytosol] + 7.215e-06 prot_Q9NYP7 [extracellular] -> CoA [cytosol] + H+ [cytosol] + N-acetyl-S-[2-carboxy-1-(1H-imidazol-4-yl)ethyl]-L-cysteine [cytosol]
   Genes: ELOVL5

50. (arm)
   H2O + N-acetyl-S-[2-carboxy-1-(1H-imidazol-4-yl)ethyl]-L-cysteine -> pmet_HMR_5339  (cytosol)
   Genes: SIRT2 or SIRT6 or ACER3 or SIRT1 or SIRT5 or OARD1 or MACROD1 or NAAA or SIRT3 or NTAQ1 or NTAN1 or SIRT7

51. (No1)
   1.6614e-07 prot_Q8IXJ6 [extracellular] + pmet_HMR_5339 [cytosol] -> acetate [cytosol] + S-[2-carboxy-1-(1H-imidazol-4-yl)ethyl]-L-cysteine [cytosol]
   Genes: SIRT2

52. (reversible) (arm)
   acetate + S-[2-carboxy-1-(1H-imidazol-4-yl)ethyl]-L-cysteine -> pmet_HMR_5339_REV  (cytosol)
   Genes: SIRT2 or SIRT6 or ACER3 or SIRT1 or SIRT5 or OARD1 or MACROD1 or NAAA or SIRT3 or NTAQ1 or NTAN1 or SIRT7

53. (reversible) (No1)
   5.8603e-06 prot_Q8IXJ6 [extracellular] + pmet_HMR_5339_REV [cytosol] -> H2O [cytosol] + N-acetyl-S-[2-carboxy-1-(1H-imidazol-4-yl)ethyl]-L-cysteine [cytosol]
   Genes: SIRT2

54. (reversible) (No2)
   5.8603e-06 prot_Q8N6T7 [extracellular] + pmet_HMR_5339_REV [cytosol] -> H2O [cytosol] + N-acetyl-S-[2-carboxy-1-(1H-imidazol-4-yl)ethyl]-L-cysteine [cytosol]
   Genes: SIRT6

55. (reversible) (No3)
   5.8603e-06 prot_Q9NUN7 [extracellular] + pmet_HMR_5339_REV [cytosol] -> H2O [cytosol] + N-acetyl-S-[2-carboxy-1-(1H-imidazol-4-yl)ethyl]-L-cysteine [cytosol]
   Genes: ACER3

56. (reversible) (No4)
   5.8603e-06 prot_Q96EB6 [extracellular] + pmet_HMR_5339_REV [cytosol] -> H2O [cytosol] + N-acetyl-S-[2-carboxy-1-(1H-imidazol-4-yl)ethyl]-L-cysteine [cytosol]
   Genes: SIRT1

57. (reversible) (No5)
   5.8603e-06 prot_Q9NXA8 [extracellular] + pmet_HMR_5339_REV [cytosol] -> H2O [cytosol] + N-acetyl-S-[2-carboxy-1-(1H-imidazol-4-yl)ethyl]-L-cysteine [cytosol]
   Genes: SIRT5

58. (reversible) (No6)
   5.8603e-06 prot_Q9Y530 [extracellular] + pmet_HMR_5339_REV [cytosol] -> H2O [cytosol] + N-acetyl-S-[2-carboxy-1-(1H-imidazol-4-yl)ethyl]-L-cysteine [cytosol]
   Genes: OARD1

59. (reversible) (No7)
   5.8603e-06 prot_Q9BQ69 [extracellular] + pmet_HMR_5339_REV [cytosol] -> H2O [cytosol] + N-acetyl-S-[2-carboxy-1-(1H-imidazol-4-yl)ethyl]-L-cysteine [cytosol]
   Genes: MACROD1

60. (reversible) (No8)
   5.8603e-06 prot_Q02083 [extracellular] + pmet_HMR_5339_REV [cytosol] -> H2O [cytosol] + N-acetyl-S-[2-carboxy-1-(1H-imidazol-4-yl)ethyl]-L-cysteine [cytosol]
   Genes: NAAA

61. (reversible) (No9)
   5.8603e-06 prot_Q9NTG7 [extracellular] + pmet_HMR_5339_REV [cytosol] -> H2O [cytosol] + N-acetyl-S-[2-carboxy-1-(1H-imidazol-4-yl)ethyl]-L-cysteine [cytosol]
   Genes: SIRT3

62. (reversible) (No10)
   5.8603e-06 prot_Q96HA8 [extracellular] + pmet_HMR_5339_REV [cytosol] -> H2O [cytosol] + N-acetyl-S-[2-carboxy-1-(1H-imidazol-4-yl)ethyl]-L-cysteine [cytosol]
   Genes: NTAQ1

63. (reversible) (No11)
   5.8603e-06 prot_Q96AB6 [extracellular] + pmet_HMR_5339_REV [cytosol] -> H2O [cytosol] + N-acetyl-S-[2-carboxy-1-(1H-imidazol-4-yl)ethyl]-L-cysteine [cytosol]
   Genes: NTAN1

64. (reversible) (No12)
   5.8603e-06 prot_Q9NRC8 [extracellular] + pmet_HMR_5339_REV [cytosol] -> H2O [cytosol] + N-acetyl-S-[2-carboxy-1-(1H-imidazol-4-yl)ethyl]-L-cysteine [cytosol]
   Genes: SIRT7

65. (arm)
   H2O + S-[2-carboxy-1-(1H-imidazol-4-yl)ethyl]-L-cysteine -> pmet_HMR_5340  (cytosol)
   Genes: SIRT2 or SIRT6 or ACER3 or SIRT1 or SIRT5 or OARD1 or MACROD1 or NAAA or SIRT3 or NTAQ1 or NTAN1 or SIRT7

66. (No1)
   1.6614e-07 prot_Q8IXJ6 [extracellular] + pmet_HMR_5340 [cytosol] -> NH4+ [cytosol] + S-[2-carboxy-1-(1H-imidazol-4-yl)ethyl]-3-thiolactate [cytosol]
   Genes: SIRT2

67. (No2)
   1.6614e-07 prot_Q8N6T7 [extracellular] + pmet_HMR_5340 [cytosol] -> NH4+ [cytosol] + S-[2-carboxy-1-(1H-imidazol-4-yl)ethyl]-3-thiolactate [cytosol]
   Genes: SIRT6

68. (No3)
   1.6614e-07 prot_Q9NUN7 [extracellular] + pmet_HMR_5340 [cytosol] -> NH4+ [cytosol] + S-[2-carboxy-1-(1H-imidazol-4-yl)ethyl]-3-thiolactate [cytosol]
   Genes: ACER3

69. (No4)
   1.6614e-07 prot_Q96EB6 [extracellular] + pmet_HMR_5340 [cytosol] -> NH4+ [cytosol] + S-[2-carboxy-1-(1H-imidazol-4-yl)ethyl]-3-thiolactate [cytosol]
   Genes: SIRT1

70. (No5)
   1.6614e-07 prot_Q9NXA8 [extracellular] + pmet_HMR_5340 [cytosol] -> NH4+ [cytosol] + S-[2-carboxy-1-(1H-imidazol-4-yl)ethyl]-3-thiolactate [cytosol]
   Genes: SIRT5

71. (No6)
   1.6614e-07 prot_Q9Y530 [extracellular] + pmet_HMR_5340 [cytosol] -> NH4+ [cytosol] + S-[2-carboxy-1-(1H-imidazol-4-yl)ethyl]-3-thiolactate [cytosol]
   Genes: OARD1

72. (No7)
   1.6614e-07 prot_Q9BQ69 [extracellular] + pmet_HMR_5340 [cytosol] -> NH4+ [cytosol] + S-[2-carboxy-1-(1H-imidazol-4-yl)ethyl]-3-thiolactate [cytosol]
   Genes: MACROD1

73. (No8)
   1.6614e-07 prot_Q02083 [extracellular] + pmet_HMR_5340 [cytosol] -> NH4+ [cytosol] + S-[2-carboxy-1-(1H-imidazol-4-yl)ethyl]-3-thiolactate [cytosol]
   Genes: NAAA

74. (No9)
   1.6614e-07 prot_Q9NTG7 [extracellular] + pmet_HMR_5340 [cytosol] -> NH4+ [cytosol] + S-[2-carboxy-1-(1H-imidazol-4-yl)ethyl]-3-thiolactate [cytosol]
   Genes: SIRT3

75. (No10)
   1.6614e-07 prot_Q96HA8 [extracellular] + pmet_HMR_5340 [cytosol] -> NH4+ [cytosol] + S-[2-carboxy-1-(1H-imidazol-4-yl)ethyl]-3-thiolactate [cytosol]
   Genes: NTAQ1

76. (No11)
   1.6614e-07 prot_Q96AB6 [extracellular] + pmet_HMR_5340 [cytosol] -> NH4+ [cytosol] + S-[2-carboxy-1-(1H-imidazol-4-yl)ethyl]-3-thiolactate [cytosol]
   Genes: NTAN1

77. (No12)
   1.6614e-07 prot_Q9NRC8 [extracellular] + pmet_HMR_5340 [cytosol] -> NH4+ [cytosol] + S-[2-carboxy-1-(1H-imidazol-4-yl)ethyl]-3-thiolactate [cytosol]
   Genes: SIRT7

78. (No2)
   1.6614e-07 prot_Q8N6T7 [extracellular] + pmet_HMR_5339 [cytosol] -> acetate [cytosol] + S-[2-carboxy-1-(1H-imidazol-4-yl)ethyl]-L-cysteine [cytosol]
   Genes: SIRT6

79. (No3)
   1.6614e-07 prot_Q9NUN7 [extracellular] + pmet_HMR_5339 [cytosol] -> acetate [cytosol] + S-[2-carboxy-1-(1H-imidazol-4-yl)ethyl]-L-cysteine [cytosol]
   Genes: ACER3

80. (No4)
   1.6614e-07 prot_Q96EB6 [extracellular] + pmet_HMR_5339 [cytosol] -> acetate [cytosol] + S-[2-carboxy-1-(1H-imidazol-4-yl)ethyl]-L-cysteine [cytosol]
   Genes: SIRT1

81. (No5)
   1.6614e-07 prot_Q9NXA8 [extracellular] + pmet_HMR_5339 [cytosol] -> acetate [cytosol] + S-[2-carboxy-1-(1H-imidazol-4-yl)ethyl]-L-cysteine [cytosol]
   Genes: SIRT5

82. (No6)
   1.6614e-07 prot_Q9Y530 [extracellular] + pmet_HMR_5339 [cytosol] -> acetate [cytosol] + S-[2-carboxy-1-(1H-imidazol-4-yl)ethyl]-L-cysteine [cytosol]
   Genes: OARD1

83. (No7)
   1.6614e-07 prot_Q9BQ69 [extracellular] + pmet_HMR_5339 [cytosol] -> acetate [cytosol] + S-[2-carboxy-1-(1H-imidazol-4-yl)ethyl]-L-cysteine [cytosol]
   Genes: MACROD1

84. (No8)
   1.6614e-07 prot_Q02083 [extracellular] + pmet_HMR_5339 [cytosol] -> acetate [cytosol] + S-[2-carboxy-1-(1H-imidazol-4-yl)ethyl]-L-cysteine [cytosol]
   Genes: NAAA

85. (No9)
   1.6614e-07 prot_Q9NTG7 [extracellular] + pmet_HMR_5339 [cytosol] -> acetate [cytosol] + S-[2-carboxy-1-(1H-imidazol-4-yl)ethyl]-L-cysteine [cytosol]
   Genes: SIRT3

86. (No10)
   1.6614e-07 prot_Q96HA8 [extracellular] + pmet_HMR_5339 [cytosol] -> acetate [cytosol] + S-[2-carboxy-1-(1H-imidazol-4-yl)ethyl]-L-cysteine [cytosol]
   Genes: NTAQ1

87. (No11)
   1.6614e-07 prot_Q96AB6 [extracellular] + pmet_HMR_5339 [cytosol] -> acetate [cytosol] + S-[2-carboxy-1-(1H-imidazol-4-yl)ethyl]-L-cysteine [cytosol]
   Genes: NTAN1

88. (No12)
   1.6614e-07 prot_Q9NRC8 [extracellular] + pmet_HMR_5339 [cytosol] -> acetate [cytosol] + S-[2-carboxy-1-(1H-imidazol-4-yl)ethyl]-L-cysteine [cytosol]
   Genes: SIRT7

89. (No2)
   pmet_HMR_5338 [cytosol] + 7.215e-06 prot_Q9BW60 [extracellular] -> CoA [cytosol] + H+ [cytosol] + N-acetyl-S-[2-carboxy-1-(1H-imidazol-4-yl)ethyl]-L-cysteine [cytosol]
   Genes: ELOVL1

90. (No3)
   pmet_HMR_5338 [cytosol] + 7.215e-06 prot_A1L3X0 [extracellular] -> CoA [cytosol] + H+ [cytosol] + N-acetyl-S-[2-carboxy-1-(1H-imidazol-4-yl)ethyl]-L-cysteine [cytosol]
   Genes: ELOVL7

91. (No4)
   pmet_HMR_5338 [cytosol] + 7.215e-06 prot_Q9H5J4 [extracellular] -> CoA [cytosol] + H+ [cytosol] + N-acetyl-S-[2-carboxy-1-(1H-imidazol-4-yl)ethyl]-L-cysteine [cytosol]
   Genes: ELOVL6

92. (No2)
   pmet_HMR_5336 [cytosol] + 1.6614e-07 prot_Q8N6T7 [extracellular] -> glutamate [cytosol] + glycine [cytosol] + S-[2-carboxy-1-(1H-imidazol-4-yl)ethyl]-L-cysteine [cytosol]
   Genes: SIRT6

93. (No3)
   pmet_HMR_5336 [cytosol] + 1.6614e-07 prot_Q9NUN7 [extracellular] -> glutamate [cytosol] + glycine [cytosol] + S-[2-carboxy-1-(1H-imidazol-4-yl)ethyl]-L-cysteine [cytosol]
   Genes: ACER3

94. (No4)
   pmet_HMR_5336 [cytosol] + 1.6614e-07 prot_Q96EB6 [extracellular] -> glutamate [cytosol] + glycine [cytosol] + S-[2-carboxy-1-(1H-imidazol-4-yl)ethyl]-L-cysteine [cytosol]
   Genes: SIRT1

95. (No5)
   pmet_HMR_5336 [cytosol] + 1.6614e-07 prot_Q9NXA8 [extracellular] -> glutamate [cytosol] + glycine [cytosol] + S-[2-carboxy-1-(1H-imidazol-4-yl)ethyl]-L-cysteine [cytosol]
   Genes: SIRT5

96. (No6)
   pmet_HMR_5336 [cytosol] + 1.6614e-07 prot_Q9Y530 [extracellular] -> glutamate [cytosol] + glycine [cytosol] + S-[2-carboxy-1-(1H-imidazol-4-yl)ethyl]-L-cysteine [cytosol]
   Genes: OARD1

97. (No7)
   pmet_HMR_5336 [cytosol] + 1.6614e-07 prot_Q9BQ69 [extracellular] -> glutamate [cytosol] + glycine [cytosol] + S-[2-carboxy-1-(1H-imidazol-4-yl)ethyl]-L-cysteine [cytosol]
   Genes: MACROD1

98. (No8)
   pmet_HMR_5336 [cytosol] + 1.6614e-07 prot_Q02083 [extracellular] -> glutamate [cytosol] + glycine [cytosol] + S-[2-carboxy-1-(1H-imidazol-4-yl)ethyl]-L-cysteine [cytosol]
   Genes: NAAA

99. (No9)
   pmet_HMR_5336 [cytosol] + 1.6614e-07 prot_Q9NTG7 [extracellular] -> glutamate [cytosol] + glycine [cytosol] + S-[2-carboxy-1-(1H-imidazol-4-yl)ethyl]-L-cysteine [cytosol]
   Genes: SIRT3

100. (No10)
   pmet_HMR_5336 [cytosol] + 1.6614e-07 prot_Q96HA8 [extracellular] -> glutamate [cytosol] + glycine [cytosol] + S-[2-carboxy-1-(1H-imidazol-4-yl)ethyl]-L-cysteine [cytosol]
   Genes: NTAQ1

101. (No11)
   pmet_HMR_5336 [cytosol] + 1.6614e-07 prot_Q96AB6 [extracellular] -> glutamate [cytosol] + glycine [cytosol] + S-[2-carboxy-1-(1H-imidazol-4-yl)ethyl]-L-cysteine [cytosol]
   Genes: NTAN1

102. (No12)
   pmet_HMR_5336 [cytosol] + 1.6614e-07 prot_Q9NRC8 [extracellular] -> glutamate [cytosol] + glycine [cytosol] + S-[2-carboxy-1-(1H-imidazol-4-yl)ethyl]-L-cysteine [cytosol]
   Genes: SIRT7

Genes: HNMT, MAOB, AOC2, MAOA, ALDH3B1, ALDH3A1, ALDH1A3, SIRT2, SIRT6, ACER3, SIRT1, SIRT5, OARD1, MACROD1, NAAA, SIRT3, NTAQ1, NTAN1, SIRT7, COX10, ARID4B, DHDDS, UBIAD1, TYW2, ELOVL5, ELOVL1, ELOVL7, ELOVL6, ALDH3A2, ALDH2, ALDH1B1, ALDH9A1, ALDH7A1